One subsystem of 1952454.0 (lanl/friendlyNets), a genome-scale metabolic model of Prevotellaceae bacterium UBA1633: 5 reactions and 4 genes.
The model file names no subsystems; reactions are grouped by the subsystem or pathway that their identifiers have in BiGG, VMH, KEGG or MetaCyc, so a group may be only a fragment of its pathway.

- L-Isoleucine + 2-Oxoglutarate <=> 3MOP + L-Glutamate in the cytosol. L-Isoleucine:2-oxoglutarate aminotransferase (EC 2.6.1.42), encoded by MCI7777646.1.
- L-Valine + 2-Oxoglutarate <=> L-Glutamate + 3-Methyl-2-oxobutanoate in the cytosol. L-Valine:2-oxoglutarate aminotransferase (EC 2.6.1.42, 2.6.1.6), encoded by MCI7777646.1.
- 2-Oxoglutarate + L-Leucine <=> 4MOP + L-Glutamate in the cytosol. L-Leucine:2-oxoglutarate aminotransferase (EC 2.6.1.42, 2.6.1.6, 2.6.1.67), encoded by MCI7777646.1.
- L-methylmalonyl-CoA <=> D-methylmalonyl-CoA in the cytosol. Methylmalonyl-CoA epimerase (EC 5.1.99.1), encoded by MCI7777030.1.
- L-methylmalonyl-CoA <=> Succinyl-CoA in the cytosol. (R)-Methylmalonyl-CoA CoA-carbonylmutase (EC 5.4.99.2), encoded by MCI7776480.1 or MCI7777177.1.

Genes: MCI7777646.1, MCI7777030.1, MCI7776480.1, MCI7777177.1

Subsystem: Valine, leucine and isoleucine degradation